mycolic acid synthesis|Fatty Acid Biosynthesis FASII in an organism or community that the file does not name
Subsystem of AAA027E14Balanced (celawson87/reverseEcology), a genome-scale metabolic model of an organism or community that the file does not name. It holds 26 reactions and 3 genes.

1. 10-methyl-3-oxo-undecanoyl-ACP:NADP+ oxidoreductase (rxn05422), EC 1.1.1.0
   H+ + 10-methyl-3-oxo-undecanoyl-ACP + NADPH <-> NADP + 10-methyl-3-hydroxy-undecanoyl-ACP  (cytoplasm)
   Genes: AAA027E14_AnnotatedGenome.CDS.1500 or AAA027E14_AnnotatedGenome.CDS.1176 or AAA027E14_AnnotatedGenome.CDS.525

2. 10-methyl-3-oxo-dodecanoyl-ACP:NADP+ oxidoreductase (rxn05372), EC 1.1.1.0
   H+ + NADPH + 10-methyl-3-oxo-dodecanoyl-ACP <-> NADP + 10-methyl-3-hydroxy-dodecanoyl-ACP  (cytoplasm)
   Genes: AAA027E14_AnnotatedGenome.CDS.1500 or AAA027E14_AnnotatedGenome.CDS.1176 or AAA027E14_AnnotatedGenome.CDS.525

3. (3R)-3-Hydroxyoctanoyl-[acyl-carrier-protein]:NADP+ oxidoreductase (rxn05341), EC 1.1.1.100, 2.3.1.85, 2.3.1.86
   NADP + (R)-3-Hydroxyoctanoyl-[acyl-carrier protein] <-> H+ + NADPH + 3-oxooctanoyl-acp  (cytoplasm)
   Genes: AAA027E14_AnnotatedGenome.CDS.1500 or AAA027E14_AnnotatedGenome.CDS.1176 or AAA027E14_AnnotatedGenome.CDS.525

4. 12-methyl-3-oxo-tetra-decanoyl-ACP:NADP+ oxidoreductase (rxn05376), EC 1.1.1.0
   H+ + NADPH + 12-methyl-3-oxo-tetra-decanoyl-ACP <-> NADP + 12-methyl-3-hydroxy-tetra-decanoyl-ACP  (cytoplasm)
   Genes: AAA027E14_AnnotatedGenome.CDS.1500 or AAA027E14_AnnotatedGenome.CDS.1176 or AAA027E14_AnnotatedGenome.CDS.525

5. (3R)-3-Hydroxytetradecanoyl-[acyl-carrier-protein]:NADP+ (rxn05342), EC 1.1.1.100, 2.3.1.85, 2.3.1.86
   NADP + HMA <-> H+ + NADPH + 3-oxotetradecanoyl-acp  (cytoplasm)
   Genes: AAA027E14_AnnotatedGenome.CDS.1500 or AAA027E14_AnnotatedGenome.CDS.1176 or AAA027E14_AnnotatedGenome.CDS.525

6. (3R)-3-Hydroxyhexanoyl-[acyl-carrier-protein]:NADP+ oxidoreductase (rxn05337), EC 1.1.1.100, 2.3.1.85, 2.3.1.86
   NADP + D-3-Hydroxyhexanoyl-[acp] <-> H+ + NADPH + 3-Oxohexanoyl-[acp]  (cytoplasm)
   Genes: AAA027E14_AnnotatedGenome.CDS.1500 or AAA027E14_AnnotatedGenome.CDS.1176 or AAA027E14_AnnotatedGenome.CDS.525

7. 5-methyl-3-oxo-hexanoyl-ACP:NADP+ oxidoreductase (rxn05385), EC 1.1.1.0
   H+ + NADPH + 5-methyl-3-oxo-hexanoyl-ACP <-> NADP + 5-methyl-3-hydroxy-hexanoyl-ACP  (cytoplasm)
   Genes: AAA027E14_AnnotatedGenome.CDS.1500 or AAA027E14_AnnotatedGenome.CDS.1176 or AAA027E14_AnnotatedGenome.CDS.525

8. 11-methyl-3-oxo-dodecanoyl-ACP:NADP+ oxidoreductase (rxn05397), EC 1.1.1.0
   H+ + NADPH + 11-methyl-3-oxo-dodecanoyl-ACP <-> NADP + 11-methyl-3-hydroxy-dodecanoyl-ACP  (cytoplasm)
   Genes: AAA027E14_AnnotatedGenome.CDS.1500 or AAA027E14_AnnotatedGenome.CDS.1176 or AAA027E14_AnnotatedGenome.CDS.525

9. (3R)-3-Hydroxydodecanoyl-[acyl-carrier-protein]:NADP+ oxidoreductase (rxn05340), EC 1.1.1.100, 2.3.1.85, 2.3.1.86
   NADP + D-3-Hydroxydodecanoyl-[acp] <-> H+ + NADPH + 3-oxododecanoyl-acp  (cytoplasm)
   Genes: AAA027E14_AnnotatedGenome.CDS.1500 or AAA027E14_AnnotatedGenome.CDS.1176 or AAA027E14_AnnotatedGenome.CDS.525

10. 3-Hydroxyoctodecanoyl-ACP:NADP+ oxidoreductase (rxn05461), EC 1.1.1.0
   H+ + NADPH + 3-Oxooctodecanoyl-ACP <-> NADP + 3-Hydroxyoctodecanoyl-ACP  (cytoplasm)
   Genes: AAA027E14_AnnotatedGenome.CDS.1500 or AAA027E14_AnnotatedGenome.CDS.1176 or AAA027E14_AnnotatedGenome.CDS.525

11. 8-methyl-3-oxo-decanoyl-ACP:NADP+ oxidoreductase (rxn05368), EC 1.1.1.0
   H+ + NADPH + 8-methyl-3-oxo-decanoyl-ACP <-> NADP + 8-methyl-3-hydroxy-decanoyl-ACP  (cytoplasm)
   Genes: AAA027E14_AnnotatedGenome.CDS.1500 or AAA027E14_AnnotatedGenome.CDS.1176 or AAA027E14_AnnotatedGenome.CDS.525

12. 8-methyl-3-oxo-nonanoyl-ACP:NADP+ oxidoreductase (rxn05418), EC 1.1.1.0
   H+ + NADPH + 8-methyl-3-oxo-nonanoyl-ACP <-> NADP + 8-methyl-3-hydroxy-nonanoyl-ACP  (cytoplasm)
   Genes: AAA027E14_AnnotatedGenome.CDS.1500 or AAA027E14_AnnotatedGenome.CDS.1176 or AAA027E14_AnnotatedGenome.CDS.525

13. 9-methyl-3-oxo-decanoyl-ACP:NADP+ oxidoreductase (rxn05393), EC 1.1.1.0
   H+ + NADPH + 9-methyl-3-oxo-decanoyl-ACP <-> NADP + 9-methyl-3-hydroxy-decanoyl-ACP  (cytoplasm)
   Genes: AAA027E14_AnnotatedGenome.CDS.1500 or AAA027E14_AnnotatedGenome.CDS.1176 or AAA027E14_AnnotatedGenome.CDS.525

14. (3R)-3-Hydroxypalmitoyl-[acyl-carrier-protein]:NADP+ oxidoreductase (rxn05336), EC 1.1.1.100, 2.3.1.85, 2.3.1.86
   NADP + R-3-hydroxypalmitoyl-acyl-carrierprotein- <-> H+ + NADPH + 3-oxohexadecanoyl-acp  (cytoplasm)
   Genes: AAA027E14_AnnotatedGenome.CDS.1500 or AAA027E14_AnnotatedGenome.CDS.1176 or AAA027E14_AnnotatedGenome.CDS.525

15. 12-methyl-3-oxo-tridecanoyl-ACP:NADP+ oxidoreductase (rxn05426), EC 1.1.1.0
   H+ + NADPH + 12-methyl-3-oxo-tridecanoyl-ACP <-> NADP + 12-methyl-3-hydroxy-tridecanoyl-ACP  (cytoplasm)
   Genes: AAA027E14_AnnotatedGenome.CDS.1500 or AAA027E14_AnnotatedGenome.CDS.1176 or AAA027E14_AnnotatedGenome.CDS.525

16. 6-methyl-3-oxo-octanoyl-ACP:NADP+ oxidoreductase (rxn05364), EC 1.1.1.0
   H+ + NADPH + 6-methyl-3-oxo-octanoyl-ACP <-> NADP + 6-methyl-3-hydroxy-octanoyl-ACP  (cytoplasm)
   Genes: AAA027E14_AnnotatedGenome.CDS.1500 or AAA027E14_AnnotatedGenome.CDS.1176 or AAA027E14_AnnotatedGenome.CDS.525

17. 14-methyl-3-oxo-pentadecanoyl-ACP:NADP+ oxidoreductase (rxn05430), EC 1.1.1.0
   H+ + NADPH + 14-methyl-3-oxo-pentadecanoyl-ACP <-> NADP + 14-methyl-3-hydroxy-pentadecanoyl-ACP  (cytoplasm)
   Genes: AAA027E14_AnnotatedGenome.CDS.1500 or AAA027E14_AnnotatedGenome.CDS.1176 or AAA027E14_AnnotatedGenome.CDS.525

18. 4-methyl-3-oxo-pentanoyl-ACP:NADP+ oxidoreductase (rxn05410), EC 1.1.1.0
   H+ + NADPH + 4-methyl-3-oxo-pentanoyl-ACP <-> NADP + 4-methyl-3-hydroxy-pentanoyl-ACP  (cytoplasm)
   Genes: AAA027E14_AnnotatedGenome.CDS.1500 or AAA027E14_AnnotatedGenome.CDS.1176 or AAA027E14_AnnotatedGenome.CDS.525

19. (3R)-3-Hydroxybutanoyl-[acyl-carrier protein]:NADP+ oxidoreductase (rxn05339), EC 1.1.1.100, 2.3.1.85, 2.3.1.86
   NADP + (R)-3-Hydroxybutanoyl-[acyl-carrier protein] <-> H+ + NADPH + Acetoacetyl-ACP  (cytoplasm)
   Genes: AAA027E14_AnnotatedGenome.CDS.1500 or AAA027E14_AnnotatedGenome.CDS.1176 or AAA027E14_AnnotatedGenome.CDS.525

20. 13-methyl-3-oxo-tetra-decanoyl-ACP:NADP+ oxidoreductase (rxn05401), EC 1.1.1.0
   H+ + NADPH + 13-methyl-3-oxo-tetra-decanoyl-ACP <-> NADP + 13-methyl-3-hydroxy-tetra-decanoyl-ACP  (cytoplasm)
   Genes: AAA027E14_AnnotatedGenome.CDS.1500 or AAA027E14_AnnotatedGenome.CDS.1176 or AAA027E14_AnnotatedGenome.CDS.525

21. (3R)-3-Hydroxydecanoyl-[acyl-carrier-protein]:NADP+ oxidoreductase (rxn05338), EC 1.1.1.100, 2.3.1.85, 2.3.1.86
   NADP + (R)-3-Hydroxydecanoyl-[acyl-carrier protein] <-> H+ + NADPH + 3-oxodecanoyl-acp  (cytoplasm)
   Genes: AAA027E14_AnnotatedGenome.CDS.1500 or AAA027E14_AnnotatedGenome.CDS.1176 or AAA027E14_AnnotatedGenome.CDS.525

22. 4-methyl-3-oxo-hexanoyl-ACP:NADP+ oxidoreductase (rxn05360), EC 1.1.1.0
   H+ + NADPH + 4-methyl-3-oxo-hexanoyl-ACP <-> NADP + 4-methyl-3-hydroxy-hexanoyl-ACP  (cytoplasm)
   Genes: AAA027E14_AnnotatedGenome.CDS.1500 or AAA027E14_AnnotatedGenome.CDS.1176 or AAA027E14_AnnotatedGenome.CDS.525

23. 6-methyl-3-oxo-heptanoyl-ACP:NADP+ oxidoreductase (rxn05414), EC 1.1.1.0
   H+ + NADPH + 6-methyl-3-oxo-heptanoyl-ACP <-> NADP + 6-methyl-3-hydroxy-heptanoyl-ACP  (cytoplasm)
   Genes: AAA027E14_AnnotatedGenome.CDS.1500 or AAA027E14_AnnotatedGenome.CDS.1176 or AAA027E14_AnnotatedGenome.CDS.525

24. 15-methyl-3-oxo-hexa-decanoyl-ACP:NADP+ oxidoreductase (rxn05405), EC 1.1.1.0
   H+ + NADPH + 15-methyl-3-oxo-hexa-decanoyl-ACP <-> NADP + 15-methyl-3-hydroxy-hexa-decanoyl-ACP  (cytoplasm)
   Genes: AAA027E14_AnnotatedGenome.CDS.1500 or AAA027E14_AnnotatedGenome.CDS.1176 or AAA027E14_AnnotatedGenome.CDS.525

25. 7-methyl-3-oxo-octanoyl-ACP:NADP+ oxidoreductase (rxn05389), EC 1.1.1.0
   H+ + NADPH + 7-methyl-3-oxo-octanoyl-ACP <-> NADP + 7-methyl-3-hydroxy-octanoyl-ACP  (cytoplasm)
   Genes: AAA027E14_AnnotatedGenome.CDS.1500 or AAA027E14_AnnotatedGenome.CDS.1176 or AAA027E14_AnnotatedGenome.CDS.525

26. 14-methyl-3-oxo-hexa-decanoyl-ACP:NADP+ oxidoreductase (rxn05380), EC 1.1.1.0
   H+ + NADPH + 14-methyl-3-oxo-hexa-decanoyl-ACP <-> NADP + 14-methyl-3-hydroxy-hexa-decanoyl-ACP  (cytoplasm)
   Genes: AAA027E14_AnnotatedGenome.CDS.1500 or AAA027E14_AnnotatedGenome.CDS.1176 or AAA027E14_AnnotatedGenome.CDS.525